A KEGG organism pathway
Organism: Bradyrhizobium zaerense LLZ17
Genes are placed on KEGG's reference pathway by orthology. The organism may not use every step.
Only part of this genome's gene assignments is listed here.

Reaction sequence 1
1) Carbamoyl phosphate + L-Ornithine => L-Citrulline. Carbamoyl phosphate + L-Ornithine <=> Orthophosphate + L-Citrulline (R01398, EC 2.1.3.3). Catalysed by ornithine carbamoyltransferase: argF (AB8Z38_25755).
2) L-Citrulline + L-Aspartate => N-(L-Arginino)succinate. ATP + L-Citrulline + L-Aspartate <=> AMP + Diphosphate + N-(L-Arginino)succinate (R01954, EC 6.3.4.5). Catalysed by argininosuccinate synthase: argG (AB8Z38_22695).
3) N-(L-Arginino)succinate => L-Arginine + Fumarate. N-(L-Arginino)succinate <=> Fumarate + L-Arginine (R01086, EC 4.3.2.1). Catalysed by argininosuccinate lyase: argH (AB8Z38_27115).

Reaction sequence 2 (genes listed for only part of it)
1) Glycerone phosphate <=> D-Glyceraldehyde 3-phosphate. D-Glyceraldehyde 3-phosphate <=> Glycerone phosphate (R01015, EC 5.3.1.1). Catalysed by triosephosphate isomerase (TIM): tpiA (AB8Z38_05475).
2) D-Glyceraldehyde 3-phosphate <=> 3-Phospho-D-glyceroyl phosphate. D-Glyceraldehyde 3-phosphate + Orthophosphate + NAD+ <=> 3-Phospho-D-glyceroyl phosphate + NADH + H+ (R01061, EC 1.2.1.12). Catalysed by glyceraldehyde 3-phosphate dehydrogenase (phosphorylating): gap (AB8Z38_18610).
3) 3-Phospho-D-glyceroyl phosphate <=> 3-Phospho-D-glycerate. Reaction R01512.
4) 3-Phospho-D-glycerate <=> 2-Phospho-D-glycerate. 2-Phospho-D-glycerate <=> 3-Phospho-D-glycerate (R01518, EC 5.4.2.11). Catalysed by 2,3-bisphosphoglycerate-dependent phosphoglycerate mutase: AB8Z38_23795.
5) 2-Phospho-D-glycerate <=> Phosphoenolpyruvate. Reaction R00658.
6) Phosphoenolpyruvate => Pyruvate. ATP + Pyruvate <=> ADP + Phosphoenolpyruvate (R00200, EC 2.7.1.40). Catalysed by pyruvate kinase: pyk (AB8Z38_31165).

Further reactions
* Pyruvate => (S)-2-Acetolactate. (S)-2-Acetolactate + CO2 <=> 2 Pyruvate (R00226, EC 2.2.1.6). Catalysed by acetolactate synthase I/III small subunit: ilvN (AB8Z38_33335).
* 2-Oxobutanoate => (S)-2-Aceto-2-hydroxybutanoate. Pyruvate + 2-Oxobutanoate <=> (S)-2-Aceto-2-hydroxybutanoate + CO2 (R08648, EC 2.2.1.6). Catalysed by acetolactate synthase I/III small subunit: ilvN.
* (2S,4S)-4-Hydroxy-2,3,4,5-tetrahydrodipicolinate => 2,3,4,5-Tetrahydrodipicolinate. 2,3,4,5-Tetrahydrodipicolinate + NAD+ + H2O <=> (2S,4S)-4-Hydroxy-2,3,4,5-tetrahydrodipicolinate + NADH + H+ (R04198, EC 1.17.1.8). Catalysed by 4-hydroxy-tetrahydrodipicolinate reductase: dapB (AB8Z38_23790).
* (2S,4S)-4-Hydroxy-2,3,4,5-tetrahydrodipicolinate => 2,3,4,5-Tetrahydrodipicolinate. 2,3,4,5-Tetrahydrodipicolinate + NADP+ + H2O <=> (2S,4S)-4-Hydroxy-2,3,4,5-tetrahydrodipicolinate + NADPH + H+ (R04199, EC 1.17.1.8). Catalysed by 4-hydroxy-tetrahydrodipicolinate reductase: dapB.
* LL-2,6-Diaminoheptanedioate <=> meso-2,6-Diaminoheptanedioate (R02735, EC 5.1.1.7). Catalysed by diaminopimelate epimerase: dapF (AB8Z38_22490).
* 2,3,4,5-Tetrahydrodipicolinate => N-Succinyl-2-L-amino-6-oxoheptanedioate. Succinyl-CoA + 2,3,4,5-Tetrahydrodipicolinate + H2O <=> CoA + N-Succinyl-2-L-amino-6-oxoheptanedioate (R04365, EC 2.3.1.117). Catalysed by 2,3,4,5-tetrahydropyridine-2,6-dicarboxylate N-succinyltransferase: dapD (AB8Z38_20355), dapD (AB8Z38_29905).
* L-Cystathionine => L-Homocysteine. L-Cystathionine + H2O <=> L-Homocysteine + Ammonia + Pyruvate (R01286, EC 4.4.1.13). Catalysed by cysteine-S-conjugate beta-lyase: metC (AB8Z38_07030).
* N-Acetyl-L-glutamate => N-Acetyl-L-glutamate 5-phosphate. ATP + N-Acetyl-L-glutamate <=> ADP + N-Acetyl-L-glutamate 5-phosphate (R02649, EC 2.7.2.8). Catalysed by acetylglutamate kinase: argB (AB8Z38_20340).
* N-Acetyl-L-glutamate 5-phosphate => N-Acetyl-L-glutamate 5-semialdehyde. N-Acetyl-L-glutamate 5-semialdehyde + Orthophosphate + NADP+ <=> N-Acetyl-L-glutamate 5-phosphate + NADPH + H+ (R03443, EC 1.2.1.38). Catalysed by N-acetyl-gamma-glutamyl-phosphate reductase: argC (AB8Z38_07625).
* 2-Dehydro-3-deoxy-D-arabino-heptonate 7-phosphate => 3-Dehydroquinate. 2-Dehydro-3-deoxy-D-arabino-heptonate 7-phosphate <=> 3-Dehydroquinate + Orthophosphate (R03083, EC 4.2.3.4). Catalysed by 3-dehydroquinate synthase: aroB (AB8Z38_21520).
* L-Arginine => L-Ornithine + Urea. L-Arginine + H2O <=> L-Ornithine + Urea (R00551, EC 3.5.3.1). Catalysed by arginase: rocF (AB8Z38_36700).
* D-Ribulose 5-phosphate <=> D-Ribose 5-phosphate. D-Ribose 5-phosphate <=> D-Ribulose 5-phosphate (R01056, EC 5.3.1.6). Catalysed by ribose 5-phosphate isomerase A: rpiA (AB8Z38_10080).
* L-Glutamate => L-Glutamyl 5-phosphate. ATP + L-Glutamate <=> ADP + L-Glutamyl 5-phosphate (R00239, EC 2.7.2.11). Catalysed by glutamate 5-kinase: proB (AB8Z38_22235).
* O-Phospho-L-serine => L-Serine. O-Phospho-L-serine + H2O <=> L-Serine + Orthophosphate (R00582, EC 3.1.3.3). Catalysed by phosphoserine phosphatase: serB (AB8Z38_33315).
* Phenylpyruvate => L-Phenylalanine. L-Phenylalanine + 2-Oxoglutarate <=> Phenylpyruvate + L-Glutamate (R00694, EC 2.6.1.9). Catalysed by histidinol-phosphate aminotransferase: hisC (AB8Z38_17215), hisC (AB8Z38_27195).
* 3-(4-Hydroxyphenyl)pyruvate => L-Tyrosine. L-Tyrosine + 2-Oxoglutarate <=> 3-(4-Hydroxyphenyl)pyruvate + L-Glutamate (R00734, EC 2.6.1.9). Catalysed by histidinol-phosphate aminotransferase: hisC.
* L-Serine => O-Acetyl-L-serine. L-Serine + Acetyl-CoA <=> O-Acetyl-L-serine + CoA (R00586, EC 2.3.1.30). Catalysed by serine O-acetyltransferase: cysE (AB8Z38_02120).
* 3-(Imidazol-4-yl)-2-oxopropyl phosphate => L-Histidinol phosphate. L-Histidinol phosphate + 2-Oxoglutarate <=> 3-(Imidazol-4-yl)-2-oxopropyl phosphate + L-Glutamate (R03243, EC 2.6.1.9). Catalysed by histidinol-phosphate aminotransferase: hisC.
* L-Histidinol phosphate => L-Histidinol. L-Histidinol phosphate + H2O <=> L-Histidinol + Orthophosphate (R03013, EC 3.1.3.15). Catalysed by histidinol-phosphatase: hisN (AB8Z38_27700).
* L-Histidinol => L-Histidine. L-Histidinol + 2 NAD+ + H2O <=> L-Histidine + 2 NADH + 2 H+ (R01158, EC 1.1.1.23). Catalysed by histidinol dehydrogenase: hisD (AB8Z38_19885).

This pathway is Biosynthesis of amino acids - Bradyrhizobium zaerense LLZ17.
KEGG pathway bral01230
Class: Pathway map

This map presents a modular architecture of the biosynthesis pathways of twenty amino acids, which may be viewed as consisting of the core part and its extensions. The core part is the KEGG module for conversion of three-carbon compounds from glyceraldehyde-3P to pyruvate, together with the pathways around serine and glycine. This KEGG module is the most conserved one in the KEGG MODULE database and is found in almost all the completely sequenced genomes. The extensions are the pathways containing the reaction modules RM001, RM033, RM032, and RM002 for biosynthesis of branched-chain amino acids (left) and basic amino acids (bottom), and the pathways for biosynthesis of histidine and aromatic amino acids (top right). It is interesting to note that the so-called essential amino acids that cannot be synthesized in human and other organisms generally appear in these extensions. Furthermore, the bottom extension of basic amino acids appears to be most divergent containing multiple pathways for lysine biosynthesis and multiple gene sets for arginine biosynthesis.

Modules complete in this genome
* Isoleucine biosynthesis, threonine => 2-oxobutanoate => isoleucine (M00570)
* Arginine biosynthesis, ornithine => arginine (M00844)
